2702.522 (emmamglass/bacterialvaginosis_interactions): Glycerolipid metabolism
Organism: Gardnerella vaginalis
6 reactions and 7 genes.
The model file names no subsystems; reactions are grouped by the subsystem or pathway that their identifiers have in BiGG, VMH, KEGG or MetaCyc, so a group may be only a fragment of its pathway.
The model names genes by KEGG entries, such as pbw:D172_005850. These are probably homologs, not this organism's own genes.

reaction | equation | compartment | EC | gene rule | PMID
rxn15315_c: Triacylglycerol acylhydrolase | Triglyceride + H2O ⇌ 1,2-Diacyl-sn-glycerol + Fatty acid + H+ | cytosol | 3.1.1.3 | pbw:D172_005850 | -
rxn00610_c: Sn-Glycerol-3-Phosphate Phosphohydrolase | Glycerol-3-phosphate + H2O → Glycerol + Phosphate | cytosol | 3.1.3.21 | goq:ACH46_11765 or gvh:HMPREF9231_0959 | -
rxn06850_c: Phosphatidylglycerol:Membrane-Derived-Oligosaccharide-D-Glucose Glycerophosphotransferase | Phosphatidylglycerol + Diglucosyl-diacylglycerol ⇌ Glycerophosphoglycoglycerolipid + 1,2-Diacyl-sn-glycerol | cytosol | 2.7.8.20 | ctet:BN906_02139 | -
rxn15536_c: Diacylglycerol Acylhydrolase | 1,2-Diacyl-sn-glycerol + H2O ⇌ Carboxylic acid + Glyceride + H+ | cytosol | 3.1.1.3, 3.1.1.79 | pbw:D172_005850 | -
rxn06139_c: ATP:1,2-diacylglycerol 3-phosphotransferase | ATP + 1,2-Diacyl-sn-glycerol ⇌ 1,2-diacyl-sn-glycerol 3-phosphate + ADP + H+ | cytosol | 2.7.1.107 | bdn:BBDE_0462 or apr:Apre_0330 | -
rxn06219_c: UDPglucose:1,2-diacylglycerol 3-D-glucosyltransferase | UDP-glucose + 1,2-Diacyl-sn-glycerol ⇌ Glcbeta1->3acyl2Gro + UDP | cytosol | 2.4.1.157, 2.4.1.336 | gvg:HMPREF0421_20434 | -